argininebiosynthesisII(acetylcycle) in an organism or community that the file does not name
Subsystem of PlantCoreMetabolism v2.0.0 (sshameer/DielLeafModeling), a genome-scale metabolic model of an organism or community that the file does not name. It holds 7 reactions.

1. ACETYLGLUTKIN-RXN:Acetylglutamate kinase, EC 2.7.2.8
   0.1 aATP + 0.9 ATP + 0.1 H+ + ACETYL-GLU => 0.2 aADP + 0.8 ADP + N-ACETYL-GLUTAMYL-P  (plastid)

2. N-ACETYLGLUTPREDUCT-RXN:N-acetyl-γ-glutamyl-phosphate reductase, EC 1.2.1.38
   NADPH + N-ACETYL-GLUTAMYL-P + H+ => CPD-469 + NADP + Pi  (plastid)

3. ACETYLORNTRANSAM-RXN:Acetylornithine aminotransferase, EC 2.6.1.11
   L-Glutamate + CPD-469 => N-ALPHA-ACETYLORNITHINE + 2-KETOGLUTARATE  (plastid)

4. GLUTAMATE-N-ACETYLTRANSFERASE-RXN:Glutamate N-acetyltransferase, EC 2.3.1.35
   N-ALPHA-ACETYLORNITHINE + L-Glutamate => L-ORNITHINE + ACETYL-GLU  (plastid)

5. ORNCARBAMTRANSFER-RXN:Ornithine carbamoyltransferase, EC 2.1.3.3
   L-ORNITHINE + CARBAMOYL-P <=> H+ + L-CITRULLINE + Pi  (plastid)

6. ARGSUCCINSYN-RXN:argininosuccinate synthetase, EC 6.3.4.5
   0.9 ATP + 0.1 aATP + L-ASPARTATE + L-CITRULLINE => 1.55 H+ + AMP + 0.45 bPPI + L-ARGININO-SUCCINATE + 0.55 PPi  (plastid)

7. ARGSUCCINLYA-RXN:Argininosuccinate lyase, EC 4.3.2.1
   L-ARGININO-SUCCINATE => 0.07 ARG + 0.93 L-Arginine + Fumarate + 0.07 H+  (plastid)